Alanine and aspartate metabolism in Lactococcus lactis subsp cremoris A76
Subsystem of AGORA2 Lactococcus lactis subsp cremoris A76, a genome-scale metabolic model of Lactococcus lactis subsp cremoris A76, version 2.01. It holds 7 reactions and 6 genes.
Reactions are grouped by the subsystem they have in other AGORA2 strains.

- L-alanine <-> D-alanine in the cytoplasm. Alanine Racemase (EC 5.1.1.1), encoded by LLH_RS08045. Rhea 20252; KEGG R00401; MetaNetX MNXR95693.
- 2 D-alanine + ATP -> ADP + D-Alanyl-D-alanine + H+ + phosphate in the cytoplasm. D-alanine--D-alanine ligase (EC 6.3.2.4), no gene assigned. MetaNetX MNXR614.
- N(omega)-(L-Arginino)succinate <-> L-arginine + Fumarate in the cytoplasm. Argininosuccinate Lyase (EC 4.3.2.1), encoded by LLH_RS00835. Rhea 24023; KEGG R01086; MetaNetX MNXR95948.
- L-aspartate + ATP + L-citrulline -> AMP + N(omega)-(L-Arginino)succinate + H+ + Diphosphate in the cytoplasm. Argininosuccinate Synthase (EC 6.3.4.5), encoded by LLH_RS00830. Rhea 10935; KEGG R01954; MetaNetX MNXR95949.
- L-aspartate + ATP + L-glutamine + H2O -> AMP + L-asparagine + L-glutamate + H+ + Diphosphate in the cytoplasm. Asparagine Synthase (Glutamine-Hydrolysing) (EC 6.3.5.4), encoded by LLH_RS02035. Rhea 12231; KEGG R00578; MetaNetX MNXR96059.
- L-asparagine + H2O -> L-aspartate + Ammonium in the cytoplasm. L-Asparagine Amidohydrolase / Cyanoamino Acid Metabolism / Nitrogen Metabolism Ec:3.5.1.1 Ec:3.5.1.38, encoded by LLH_RS08665. MetaNetX MNXR81754.
- 2-Oxoglutarate + L-aspartate <-> L-glutamate + Oxaloacetate in the cytoplasm. Aspartate Transaminase (EC 2.6.1.1), encoded by LLH_RS02845. Rhea 21827; KEGG R00355; MetaNetX MNXR96079.

Genes: LLH_RS08045, LLH_RS00835, LLH_RS00830, LLH_RS02035, LLH_RS02845, LLH_RS08665